One subsystem of 861.5 (emmamglass/PATHGENN), a genome-scale metabolic model of Fusobacterium ulcerans: 13 reactions and 12 genes.
The model file names no subsystems; reactions are grouped by the subsystem or pathway that their identifiers have in BiGG, VMH, KEGG or MetaCyc, so a group may be only a fragment of its pathway.
Gene identifiers with a prefix, such as rub:GBA63_11955, appear to be sequence matches in KEGG and can belong to other species.

reaction | equation | compartment | EC | gene rule | PMID
Acetolactate Synthase | 2 Pyruvate + H+ -> ALCTT + CO2 | cytosol | 2.2.1.6 | rub:GBA63_11955 | -
CoA:apo-[acyl-carrier-protein] pantetheinephosphotransferase | apo-ACP + CoA <-> ACP + Adenosine 3-5-bisphosphate | cytosol | 2.7.8.-, 2.7.8.7 | ahg:AHOG_18560 or ful:C4N20_09010 | -
ATP:pantothenate 4'-phosphotransferase | Pantetheine + ATP <-> Phosphopantetheine + ADP + H+ | cytosol | 2.7.1.33, 2.7.1.34 | ful:C4N20_02980 | -
Dephospho-CoA nucleotidohydrolase | Dephospho-CoA + H2O <-> Phosphopantetheine + AMP + 2 H+ | cytosol | 3.6.1.9 | ebg:FAI37_11270 | -
Pantetheine-Phosphate Adenylyltransferase | ATP + Phosphopantetheine -> PPi + Dephospho-CoA | cytosol | 2.7.7.3 | ful:C4N20_08765 | -
Dephospho-Coa Kinase | ATP + Dephospho-CoA -> ADP + CoA + H+ | cytosol | 2.7.1.24 | ful:C4N20_03820 or amyc:CU254_22845 | -
ATP:pantothenate 4'-phosphotransferase | N-Pantothenoylcysteine + ATP <-> (R)-4'-Phosphopantothenoyl-L-cysteine + ADP + H+ | cytosol | 2.7.1.33 | ful:C4N20_02980 | -
N-[(R)-4'-Phosphopantothenoyl]-L-cysteine carboxy-lyase | (R)-4'-Phosphopantothenoyl-L-cysteine + H+ -> CO2 + Phosphopantetheine | cytosol | 4.1.1.36 | ful:C4N20_13225 | -
2,3-Dihydroxy-3-methylbutanoate hydro-lyase | 2,3-Dihydroxy-isovalerate -> H2O + 3-Methyl-2-oxobutanoate | cytosol | 4.2.1.9 | ful:C4N20_06360 | -
(R)-Pantoate:NADP+ 2-oxidoreductase | Pantoate + NADP <-> 2-Dehydropantoate + NADPH + H+ | cytosol | 1.1.1.169 | sdz:Asd1617_00381 or ful:C4N20_13635 | -
ATP:pantothenate 4-phosphotransferase | PAN [extracellular] + H2O [cytosol] + ATP [cytosol] -> ADP [cytosol] + Phosphate [cytosol] + H+ [cytosol] + PAN [cytosol] | several | - | - | -
ATP:pantothenate 4'-phosphotransferase | PAN + ATP <-> 4-phosphopantothenate + ADP + H+ | cytosol | 2.7.1.33 | ful:C4N20_02980 | -
(R)-4'-Phosphopantothenate:L-Cysteine Ligase | 4-phosphopantothenate + CTP + L-Cysteine -> PPi + CMP + 2 H+ + (R)-4'-Phosphopantothenoyl-L-cysteine | cytosol | 6.3.2.5 | ful:C4N20_13225 | -

Genes: rub:GBA63_11955, ahg:AHOG_18560, ful:C4N20_09010, ebg:FAI37_11270, ful:C4N20_02980, ful:C4N20_08765, ful:C4N20_06360, ful:C4N20_13225, sdz:Asd1617_00381, ful:C4N20_13635, ful:C4N20_03820, amyc:CU254_22845

Subsystem: Pantothenate and CoA biosynthesis